Brevibacterium casei S18 (Tharos-ux/miscoto_tp): Terpenoid backbone biosynthesis
Organism: Brevibacterium casei S18
18 reactions and 10 genes.

1. 1-deoxy-D-xylulose 5-phosphate synthase, EC 4.1.3.37
   H+ + pyruvate + Glyceraldehyde 3-phosphate → CO2 + 1-deoxy-D-xylulose 5-phosphate  (cytosol)
   Genes: 1229781.4.peg.1269

2. 1-deoxy-D-xylulose reductoisomerase, reversible, EC 1.1.1.267
   H+ + NADPH + 1-deoxy-D-xylulose 5-phosphate ⇌ NADP+ + 2-C-methyl-D-erythritol 4-phosphate  (cytosol)
   Genes: g.25726.CDS.1566

3. 2-C-methyl-D-erythritol 4-phosphate cytidylyltransferase, EC 2.7.7.60
   H+ + CTP + 2-C-methyl-D-erythritol 4-phosphate → Diphosphate + 4-(cytidine 5-diphospho)-2-C-methyl-D-erythritol  (cytosol)
   Genes: g.25726.CDS.2131

4. 4-(cytidine 5-diphospho)-2-C-methyl-D-erythritol kinase, EC 2.7.1.148
   ATP + 4-(cytidine 5-diphospho)-2-C-methyl-D-erythritol → H+ + ADP + 2-phospho-4-(cytidine 5-diphospho)-2-C-methyl-D-erythritol  (cytosol)
   Genes: g.25726.CDS.401

5. 2-C-methyl-D-erythritol 2,4-cyclodiphosphate synthase, EC 4.6.1.12
   2-phospho-4-(cytidine 5-diphospho)-2-C-methyl-D-erythritol → CMP + 2-C-methyl-D-erythritol 2,4-cyclodiphosphate  (cytosol)
   Genes: g.25726.CDS.2269

6. 2C-methyl-D-erythritol 2,4 cyclodiphosphate dehydratase, EC 1.17.7.1
   NADH + 2-C-methyl-D-erythritol 2,4-cyclodiphosphate → H2O + NAD+ + 1-hydroxy-2-methyl-2-(E)-butenyl 4-diphosphate  (cytosol)
   Genes: g.25726.CDS.1836

7. 1-hydroxy-2-methyl-2-(E)-butenyl 4-diphosphate reductase (dmpp), EC 1.17.1.2
   H+ + NADH + 1-hydroxy-2-methyl-2-(E)-butenyl 4-diphosphate → H2O + NAD+ + Dimethylallyl diphosphate  (cytosol)
   Genes: g.25726.CDS.433

8. 4-hydroxy-3-methylbut-2-enyl diphosphate reductase (NADP), reversible, EC 1.17.1.2
   H+ + NADPH + 1-hydroxy-2-methyl-2-(E)-butenyl 4-diphosphate ⇌ H2O + NADP+ + Dimethylallyl diphosphate  (cytosol)
   Genes: g.25726.CDS.433

9. 1-hydroxy-2-methyl-2-(E)-butenyl 4-diphosphate reductase (ipdp), EC 1.17.1.2
   H+ + NADH + 1-hydroxy-2-methyl-2-(E)-butenyl 4-diphosphate → H2O + NAD+ + Isopentenyl diphosphate  (cytosol)
   Genes: g.25726.CDS.433

10. geranylgeranyltranstransferase, EC 2.5.1.81
   Isopentenyl diphosphate + 2-trans,6-trans,10-trans-geranylgeranyl diphosphate(3-) → Diphosphate + all-trans-Pentaprenyl diphosphate  (cytosol)
   Genes: g.25726.CDS.2447 or g.25726.CDS.2540

11. trans-pentaprenyltranstransferase, EC 2.5.1.90
   Isopentenyl diphosphate + all-trans-Pentaprenyl diphosphate → Diphosphate + all-trans-Hexaprenyl diphosphate  (cytosol)
   Genes: g.25726.CDS.2540 or g.25726.CDS.2447

12. trans-hexaprenyltranstransferase, EC 2.5.1.30
   Isopentenyl diphosphate + all-trans-Hexaprenyl diphosphate → Diphosphate + all-trans-Heptaprenyl diphosphate  (cytosol)
   Genes: g.25726.CDS.2447 or g.25726.CDS.2540

13. all-trans-Heptaprenyltransferase, EC 2.5.1.90
   Isopentenyl diphosphate + all-trans-Heptaprenyl diphosphate → Diphosphate + all-trans-Octaprenyl diphosphate  (cytosol)
   Genes: g.25726.CDS.2447 or g.25726.CDS.2540

14. prenyl transferase, EC 2.5.1.30
   4 Isopentenyl diphosphate + Farnesyl diphosphate → 4 Diphosphate + all-trans-Heptaprenyl diphosphate  (cytosol)

15. isopentenyl-diphosphateNAD(P)+ oxidoreductase, EC 1.17.1.2
   H+ + NADPH + 1-hydroxy-2-methyl-2-(E)-butenyl 4-diphosphate → H2O + NADP+ + Isopentenyl diphosphate  (cytosol)
   Genes: g.25726.CDS.433

16. geranylgeranyltransferase, EC 2.5.1.32
   2 2-trans,6-trans,10-trans-geranylgeranyl diphosphate(3-) ⇌ Diphosphate + Prephytoene diphosphate  (cytosol)
   Genes: g.25726.CDS.2311

17. geranylgeranyltransferase, EC 2.5.1.32
   Prephytoene diphosphate ⇌ Diphosphate + Phytoene  (cytosol)
   Genes: g.25726.CDS.2311

18. geranylgeranyltransferase, EC 2.5.1.32
   Prephytoene diphosphate ⇌ Diphosphate + 15-cis-Phytoene  (cytosol)
   Genes: g.25726.CDS.2311